De Novo Triacylglycerol Biosynthesis TG(22:0/10:0/a-21:0) (SMP0036014, PW036916)

Organism: Homo sapiens
Category: Metabolic

Description:
A triglyceride (TG, triacylglycerol, TAG, or triacylglyceride) is an ester derived from glycerol and three fatty acids. Triglycerides are the main constituents of body fat in humans and other animals, as well as vegetable fat. They are also present in the blood to enable the bidirectional transference of adipose fat and blood glucose from the liver, and are a major component of human skin oils. (Wikipedia) De novo biosynthesis of triglycerides is also known as the phosphatidic acid pathway, and it is mainly associated with the liver and adipose tissue. All membrane-localized enzymes are coloured dark green in the image. First, dihydroxyacetone phosphate (or glycerone phosphate) from glycolysis is used by the cytosolic enzyme glycerol-3-phosphate dehydrogenase [NAD(+)] to synthesize sn-glycerol 3-phosphate. Second, the mitochondrial outer membrane enzyme glycerol-3-phosphate acyltransferase esterifies an acyl-group to the sn-1 position of sn-glycerol 3-phosphate to form 1-acyl-sn-glycerol 3-phosphate (lysophosphatidic acid or LPA). The next three steps are localized to the endoplasmic reticulum membrane. The enzyme 1-acyl-sn-glycerol-3-phosphate acyltransferase converts LPA into phosphatidic acid (1,2-diacyl-sn-glycerol 3-phosphate) by esterifying an acyl-group to the sn-2 position of the glycerol backbone. Next, magnesium-dependent phosphatidate phosphatase catalyzes the conversion of phosphatidic acid into diacylglycerol. Last, the enzyme diacylglycerol O-acyltransferase synthesizes triacylglycerol from diacylglycerol and a fatty acyl-CoA.

Reactions and transport:
1. NADH + Dihydroxyacetone phosphate + Hydrogen Ion => NAD + Glycerol 3-phosphate; catalyst: Glycerol-3-phosphate dehydrogenase [NAD(+)], cytoplasmic (GPD1)
2. Docosanoyl-CoA + Glycerol 3-phosphate => Coenzyme A + LPA(22:0/0:0); catalyst: Glycerol-3-phosphate acyltransferase 1, mitochondrial (GPAM)
3. Decanoyl-CoA + LPA(22:0/0:0) => Coenzyme A + PA(22:0/10:0); catalyst: 1-acyl-sn-glycerol-3-phosphate acyltransferase alpha (AGPAT1)
4. Water + PA(22:0/10:0) => DG(22:0/10:0/0:0) + Phosphate; catalyst: Phosphatidate phosphatase LPIN1 (LPIN1)
5. DG(22:0/10:0/0:0) + Anteisoheneicosanoyl-CoA => Coenzyme A + TG(22:0/10:0/a-21:0); catalyst: Diacylglycerol O-acyltransferase 1 (DGAT1)

Linked pathways:
Glycolysis via Dihydroxyacetone phosphate

Proteins:
Glycerol-3-phosphate acyltransferase 1, mitochondrial (GPAM, Q9HCL2); Glycerol-3-phosphate dehydrogenase [NAD(+)], cytoplasmic (GPD1, P21695); 1-acyl-sn-glycerol-3-phosphate acyltransferase alpha (AGPAT1, Q99943); Diacylglycerol O-acyltransferase 1 (DGAT1, O75907); Phosphatidate phosphatase LPIN1 (LPIN1, Q14693)

Metabolites:
Anteisoheneicosanoyl-CoA; Coenzyme A; DG(22:0/10:0/0:0); Decanoyl-CoA; Dihydroxyacetone phosphate; Docosanoyl-CoA; Glycerol 3-phosphate; Hydrogen Ion; LPA(22:0/0:0); NAD; NADH; PA(22:0/10:0); Phosphate; TG(22:0/10:0/a-21:0); Water

References:
PMID 18238778, PMID 21873652, PMID 16214399, PMID 8944226, PMID 24549054, PMID 7772607, PMID 14702039, PMID 17974005